AGORA2 Porphyromonas uenonis 60 3: Drug metabolism
Organism: Porphyromonas uenonis 60 3
8 reactions and 4 genes.
Reactions are grouped by the subsystem they have in other AGORA2 strains.

reaction | equation | compartment | EC | gene rule | PMID
ALKP_R788: Alkaline Phosphatase (Fostamatinib) | O2 + R788 (Fostamatinib) => Carbon dioxide + proton + hydrogenphosphate + R406 | cytoplasm | - | 596327.3.1472.peg | -
CAP_NR: Chloramphenicol Microbiota nitroreduction | Chloramphenicol + proton + Nicotinamide adenine dinucleotide phosphate - reduced <=> Water + Nicotinamide adenine dinucleotide phosphate + Nitrosochloramphenicol | cytoplasm | - | 596327.3.805.peg | -
CZP_NR: Clonazepam Microbiota nitroreduction | Clonazepam + 3 proton + 3 Nicotinamide adenine dinucleotide phosphate - reduced <=> 7-Aminoclonazepam + 2 Water + 3 Nicotinamide adenine dinucleotide phosphate | cytoplasm | - | 596327.3.805.peg | -
DFDCYTDD: Cytidine Deaminase (Gemcitabine) | Gemcitabine + Water + proton => 2,2-Difluorodeoxyuridine + Ammonium | cytoplasm | - | 596327.3.1322.peg | -
NZP_NR: Nitrazepam Microbiota nitroreduction | 3 proton + 3 Nicotinamide adenine dinucleotide phosphate - reduced + Nitrazepam, Benzalin, Neozepam <=> 7-Amino Nitrozepam + 2 Water + 3 Nicotinamide adenine dinucleotide phosphate | cytoplasm | - | 596327.3.805.peg | -
PYNP_BRV: Pyrimidine-Nucleoside Phosphorylase (Brivudine) | 2 Brivudine + O2 + 2 hydrogenphosphate => 2 (E)-5-(2-Bromovinyl)Uracil + 2 alpha-D-Ribose 1-phosphate | cytoplasm | - | 596327.3.1231_17.peg | -
PYNP_SRV: Pyrimidine-Nucleoside Phosphorylase (Sorivudine) | hydrogenphosphate + Sorivudine => (E)-5-(2-Bromovinyl)Uracil + alpha-D-Ribose 1-phosphate | cytoplasm | - | 596327.3.1231_17.peg | -
THD2pp: NAD(P) transhydrogenase, periplasmatic | 2 proton [periplasm] + Nicotinamide adenine dinucleotide - reduced [cytoplasm] + Nicotinamide adenine dinucleotide phosphate [cytoplasm] => 2 proton [cytoplasm] + Nicotinamide adenine dinucleotide [cytoplasm] + Nicotinamide adenine dinucleotide phosphate - reduced [cytoplasm] | several | 1.6.1.1 | - | -